Riboflavin metabolism - Rhizobium sp. Y9
KEGG pathway rhiy00740
Organism: Rhizobium sp. Y9 (Prokaryotes > Bacteria > Alphaproteobacteria > Rhizobium)
Genes are placed on KEGG's reference pathway by orthology. The organism may not use every step.
Only part of this genome's gene assignments is listed here.
Class: Metabolism > Metabolism of cofactors and vitamins

## Riboflavin biosynthesis, plants and bacteria, GTP => riboflavin/FMN/FAD (module M00125, partly present)
(1) GTP => 2,5-Diamino-6-(5-phospho-D-ribosylamino)pyrimidin-4(3H)-one. GTP + 4 H2O <=> Formate + 2,5-Diamino-6-(5-phospho-D-ribosylamino)pyrimidin-4(3H)-one + 2 Orthophosphate (R00425, EC 3.5.4.25). Catalysed by 3,4-dihydroxy 2-butanone 4-phosphate synthase / GTP cyclohydrolase II: BLX90_02045.
(2) 2,5-Diamino-6-(5-phospho-D-ribosylamino)pyrimidin-4(3H)-one => 5-Amino-6-(5'-phosphoribosylamino)uracil. 2,5-Diamino-6-(5-phospho-D-ribosylamino)pyrimidin-4(3H)-one + H2O <=> 5-Amino-6-(5'-phosphoribosylamino)uracil + Ammonia (R03459, EC 3.5.4.26). Catalysed by diaminohydroxyphosphoribosylaminopyrimidine deaminase / 5-amino-6-(5-phosphoribosylamino)uracil reductase: BLX90_04100.
(3) 5-Amino-6-(5'-phosphoribosylamino)uracil => 5-Amino-6-(5'-phospho-D-ribitylamino)uracil. 5-Amino-6-(5'-phospho-D-ribitylamino)uracil + NADP+ <=> 5-Amino-6-(5'-phosphoribosylamino)uracil + NADPH + H+ (R03458, EC 1.1.1.193). Catalysed by diaminohydroxyphosphoribosylaminopyrimidine deaminase / 5-amino-6-(5-phosphoribosylamino)uracil reductase: BLX90_04100.
(4) 5-Amino-6-(5'-phospho-D-ribitylamino)uracil => 5-Amino-6-(1-D-ribitylamino)uracil. Reaction R07280.
(5) New starting compound: D-Ribulose 5-phosphate => L-3,4-Dihydroxybutan-2-one 4-phosphate. D-Ribulose 5-phosphate <=> L-3,4-Dihydroxybutan-2-one 4-phosphate + Formate (R07281, EC 4.1.99.12). Catalysed by 3,4-dihydroxy 2-butanone 4-phosphate synthase: BLX90_07280; 3,4-dihydroxy 2-butanone 4-phosphate synthase / GTP cyclohydrolase II: BLX90_02045.
(6) 5-Amino-6-(1-D-ribitylamino)uracil + L-3,4-Dihydroxybutan-2-one 4-phosphate => 6,7-Dimethyl-8-(D-ribityl)lumazine. 5-Amino-6-(1-D-ribitylamino)uracil + L-3,4-Dihydroxybutan-2-one 4-phosphate <=> 6,7-Dimethyl-8-(D-ribityl)lumazine + 2 H2O + Orthophosphate (R04457, EC 2.5.1.78). Catalysed by 6,7-dimethyl-8-ribityllumazine synthase: BLX90_04115.
(7) 6,7-Dimethyl-8-(D-ribityl)lumazine => Riboflavin. 2 6,7-Dimethyl-8-(D-ribityl)lumazine <=> Riboflavin + 5-Amino-6-(1-D-ribitylamino)uracil (R00066, EC 2.5.1.9). Catalysed by riboflavin synthase: BLX90_04105.
(8) Riboflavin => FMN. ATP + Riboflavin <=> ADP + FMN (R00549, EC 2.7.1.26). Catalysed by riboflavin kinase / FMN adenylyltransferase: BLX90_01710.
(9) FMN => FAD. ATP + FMN <=> Diphosphate + FAD (R00161, EC 2.7.7.2). Catalysed by riboflavin kinase / FMN adenylyltransferase: BLX90_01710.

## Further reactions
- Reduced FMN => Dimethylbenzimidazole. Reduced FMN + Oxygen <=> Dimethylbenzimidazole + D-Erythrose 4-phosphate + H2O (R09083, EC 1.13.11.79). Catalysed by 5,6-dimethylbenzimidazole synthase: BLX90_06120.
- Dimethylallyl phosphate + Reduced FMN => Prenylated FMNH2. Dimethylallyl phosphate + Reduced FMN <=> Prenylated FMNH2 + Orthophosphate (R11225, EC 2.5.1.129). Catalysed by flavin prenyltransferase: BLX90_23875.
- FMN => Reduced FMN. Reduced FMN + NADP+ <=> FMN + NADPH + H+ (R05706, EC 1.5.1.38). Catalysed by FMN reductase: BLX90_15105.
- Prenol => Dimethylallyl phosphate. Prenol + ATP <=> Dimethylallyl phosphate + ADP (R12897, EC 2.7.1.-). Catalysed by hydroxyethylthiazole kinase: BLX90_20780.
